# Sphingolipid metabolism - Gordonia sp. PS3
KEGG pathway gop00600
Organism: Gordonia sp. PS3 (Prokaryotes > Bacteria > Actinomycetota > Gordonia)
The steps and any description are KEGG's general ones. This genome's genes are matched to them by orthology.
Only part of this genome's gene assignments is listed here.
Class: Metabolism > Lipid metabolism

[Reactions]
* N-Acylsphingosine => Sphingosine. N-Acylsphingosine + H2O <=> Fatty acid + Sphingosine (R01494, EC 3.5.1.23). Catalysed by neutral ceramidase: ACE11G_10285.
* Sphingosine 1-phosphate => Ethanolamine phosphate. Sphingosine 1-phosphate <=> Ethanolamine phosphate + Hexadecenal (R06516, EC 4.1.2.27). Catalysed by sphinganine-1-phosphate aldolase: ACE11G_11335.
* Dihydroceramide => Sphinganine. Dihydroceramide + H2O <=> Fatty acid + Sphinganine (R06518, EC 3.5.1.23). Catalysed by neutral ceramidase: ACE11G_10285.
* Sphinganine 1-phosphate => Ethanolamine phosphate. Sphinganine 1-phosphate <=> Ethanolamine phosphate + Hexadecanal (R02464, EC 4.1.2.27). Catalysed by sphinganine-1-phosphate aldolase: ACE11G_11335.
* Phytoceramide => Phytosphingosine. Phytoceramide + H2O <=> Fatty acid + Phytosphingosine (R06528, EC 3.5.1.23). Catalysed by neutral ceramidase: ACE11G_10285.
